A KEGG organism pathway
Organism: Dietzia sp. oral taxon 368 (Prokaryotes > Bacteria > Actinomycetota > Dietzia)
The steps and any description are KEGG's general ones. This genome's genes are matched to them by orthology.

Reaction sequence 1 (genes listed for only part of it):
1. Catechol => cis,cis-Muconate. Reaction R00817. No gene is listed for this step.
2. cis,cis-Muconate => (S)-5-Oxo-2,5-dihydrofuran-2-acetate. Reaction R06989. No gene is listed for this step.
3. (S)-5-Oxo-2,5-dihydrofuran-2-acetate <=> 2-Oxo-2,3-dihydrofuran-5-acetate (R06990, EC 5.3.3.4). Catalysed by muconolactone D-isomerase: catC (C3V38_11350).
4. 2-Oxo-2,3-dihydrofuran-5-acetate => 3-Oxoadipate. 2-Oxo-2,3-dihydrofuran-5-acetate + H2O <=> 3-Oxoadipate (R02991, EC 3.1.1.24). Catalysed by 3-oxoadipate enol-lactonase: C3V38_04440, C3V38_04500, C3V38_04675.

Further reactions:
- Catechol => 2-Hydroxymuconate semialdehyde. Catechol + Oxygen <=> 2-Hydroxymuconate semialdehyde (R00816, EC 1.13.11.2). Catalysed by catechol 2,3-dioxygenase: C3V38_07255.
- 2-Hydroxymuconate <=> gamma-Oxalocrotonate (R03966, EC 5.3.2.6). Catalysed by 4-oxalocrotonate tautomerase: C3V38_12605.
- 2-Hydroxy-2,4-pentadienoate => 4-Hydroxy-2-oxopentanoate. 2-Hydroxy-2,4-pentadienoate + H2O <=> 4-Hydroxy-2-oxopentanoate (R02601, EC 4.2.1.80). Catalysed by 2-keto-4-pentenoate hydratase: C3V38_09220.
- 4-Hydroxy-2-oxopentanoate => Pyruvate + Acetaldehyde. Acetaldehyde + Pyruvate <=> 4-Hydroxy-2-oxopentanoate (R00750, EC 4.1.3.39). Catalysed by 4-hydroxy 2-oxovalerate aldolase: dmpG (C3V38_09240).
- Acetaldehyde => Acetyl-CoA. Acetaldehyde + CoA + NAD+ <=> Acetyl-CoA + NADH + H+ (R00228, EC 1.2.1.10). Catalysed by acetaldehyde dehydrogenase: C3V38_09235.
- 4-Methylcatechol => 2-Hydroxy-5-methyl-cis,cis-muconic semialdehyde. 4-Methylcatechol + Oxygen <=> 2-Hydroxy-5-methyl-cis,cis-muconic semialdehyde (R05295, EC 1.13.11.2). Catalysed by catechol 2,3-dioxygenase: C3V38_07255.
- 2-Hydroxy-5-methyl-cis,cis-muconate <=> 2-Oxo-5-methyl-cis-muconate (R05389, EC 5.3.2.6). Catalysed by 4-oxalocrotonate tautomerase: C3V38_12605.
- 2-Carboxy-2,5-dihydro-5-oxofuran-2-acetate => 2-Oxo-2,3-dihydrofuran-5-acetate. 2-Carboxy-2,5-dihydro-5-oxofuran-2-acetate <=> 2-Oxo-2,3-dihydrofuran-5-acetate + CO2 (R03470, EC 4.1.1.44). Catalysed by 4-carboxymuconolactone decarboxylase: C3V38_00195, C3V38_05245.
- 2,3-Dihydroxytoluene => 2-Hydroxy-6-keto-2,4-heptadienoate. 2,3-Dihydroxytoluene + Oxygen <=> 2-Hydroxy-6-keto-2,4-heptadienoate (R04089, EC 1.13.11.2). Catalysed by catechol 2,3-dioxygenase: C3V38_07255.
- epsilon-Caprolactone => 6-Hydroxyhexanoic acid. epsilon-Caprolactone + H2O <=> 6-Hydroxyhexanoic acid (R03751, EC 3.1.1.83). Catalysed by epsilon-lactone hydrolase: C3V38_01035, C3V38_09175.
- 3,4-Dihydroxy-9,10-secoandrosta-1,3,5(10)-triene-9,17-dione => 3-Hydroxy-5,9,17-trioxo-4,5:9,10-disecoandrosta-1(10),2-dien-4-oate. 3,4-Dihydroxy-9,10-secoandrosta-1,3,5(10)-triene-9,17-dione + Oxygen <=> 3-Hydroxy-5,9,17-trioxo-4,5:9,10-disecoandrosta-1(10),2-dien-4-oate (R04597, EC 1.13.11.25). Catalysed by 3,4-dihydroxy-9,10-secoandrosta-1,3,5(10)-triene-9,17-dione 4,5-dioxygenase: C3V38_09270.
- 3-Hydroxy-5,9,17-trioxo-4,5:9,10-disecoandrosta-1(10),2-dien-4-oate => 3-[(3aS,4S,7aS)-7a-Methyl-1,5-dioxo-octahydro-1H-inden-4-yl]propanoate. 3-Hydroxy-5,9,17-trioxo-4,5:9,10-disecoandrosta-1(10),2-dien-4-oate + H2O <=> 3-[(3aS,4S,7aS)-7a-Methyl-1,5-dioxo-octahydro-1H-inden-4-yl]propanoate + (2Z,4Z)-2-Hydroxyhexa-2,4-dienoate (R09883, EC 3.7.1.17). Catalysed by 4,5:9,10-diseco-3-hydroxy-5,9,17-trioxoandrosta-1(10),2-diene-4-oate hydrolase: C3V38_06170.
- 3-Vinylcatechol => 2-Hydroxy-6-oxoocta-2,4,7-trienoate. 3-Vinylcatechol + Oxygen <=> 2-Hydroxy-6-oxoocta-2,4,7-trienoate (R05404, EC 1.13.11.2). Catalysed by catechol 2,3-dioxygenase: C3V38_07255.
- (4R,7R)-4-Isopropenyl-7-methyl-2-oxo-oxepanone => (3R)-6-Hydroxy-3-isopropenyl-heptanoate. (4R,7R)-4-Isopropenyl-7-methyl-2-oxo-oxepanone + H2O <=> (3R)-6-Hydroxy-3-isopropenyl-heptanoate (R06390, EC 3.1.1.83). Catalysed by epsilon-lactone hydrolase: C3V38_01035, C3V38_09175.

Name of this pathway: Degradation of aromatic compounds - Dietzia sp. oral taxon 368
KEGG pathway dit01220
Class: Pathway map
